One subsystem of AGORA 1.03 Klebsiella pneumoniae pneumoniae MGH78578, a genome-scale metabolic model of Klebsiella pneumoniae pneumoniae MGH78578: 3 reactions and 2 genes.

1. 6, 7-Dihydropteridine Reductase, EC 1.5.1.34
   6,7-dihydrobiopterin + proton + Nicotinamide adenine dinucleotide - reduced → Nicotinamide adenine dinucleotide + 5,6,7,8-tetrahydrobiopterin  (cytosol)
   Genes: 272620.3.peg.570

2. GTP Cyclohydrolase I, EC 3.5.4.16
   GTP + Water → 7,8-dihydroneopterin 3-triphosphate(4-) + Formate + proton  (cytosol)
   Genes: 272620.3.peg.2596

3. NADPH:6, 7-Dihydropteridine Oxidoreductase Ec:1.5.1.34
   6,7-dihydrobiopterin + proton + Nicotinamide adenine dinucleotide phosphate - reduced → Nicotinamide adenine dinucleotide phosphate + 5,6,7,8-tetrahydrobiopterin  (cytosol)
   Genes: 272620.3.peg.570

Genes: 272620.3.peg.570, 272620.3.peg.2596

Subsystem: Tetrahydrobiopterin metabolism